Starch and sucrose metabolism in Bacteroides stercoris ATCC 43183
Subsystem of Bacteroides stercoris ATCC 43183 (cgj-tang/MAMBO_MCMC_run), a genome-scale metabolic model of Bacteroides stercoris ATCC 43183. It holds 14 reactions and 11 genes.
The model file names no subsystems; reactions are grouped by the subsystem or pathway that their identifiers have in BiGG, VMH, KEGG or MetaCyc, so a group may be only a fragment of its pathway.

1. alpha-amylase, extracellular (strch1 -> strch2) (AMY1e), EC 3.2.1.1
   8 H2O + starch, structure 1 (1,6-{7[1,4-Glc], 4[1,4-Glc]}) => 8 D-glucose + starch, structure 2 (1,6-{2[1,4-Glc], [1,4-Glc]})  (extracellular)

2. oligo-1,6-glucosidase (strch2 ->strch3), extracellular (O16G2e), EC 3.2.1.10
   H2O + starch, structure 2 (1,6-{2[1,4-Glc], [1,4-Glc]}) => D-glucose + Maltose  (extracellular)

3. alpha-amylase, extracellular (glygn2 -> glygn4) (AMY2e), EC 3.2.1.1
   glycogen, structure 2 (glycogenin-1,6-{7[1,4-Glc], 4[1,4-Glc]}) + 8 H2O => 8 D-glucose + glycogen, structure 4 (glycogenin-1,6-{2[1,4-Glc], [1,4-Glc]})  (extracellular)

4. oligo-1,6-glucosidase (glygn4 -> glygn5), extracellular (O16G1e), EC 3.2.1.10
   glycogen, structure 4 (glycogenin-1,6-{2[1,4-Glc], [1,4-Glc]}) + H2O => D-glucose + glycogen, structure 5 (glycogenin-2[1,4-Glc])  (extracellular)

5. glucoamylase, extracellular (glygn5 -> malt) (GAMYe), EC 3.2.1.3
   glycogen, structure 5 (glycogenin-2[1,4-Glc]) + H2O => Tyr-194 of apo-glycogenin protein (primer for glycogen synthesis) + Maltose  (extracellular)

6. Amylopectin hydrolysis (AMYLOPECTe)
   Amylopectin, 900 repeat units + 299 H2O => 300 maltotriose  (extracellular)

7. 1,4-beta-D-Glucan glucohydrolase (BGLA), EC 3.2.1.21
   cellobiose + H2O => 2 D-glucose  (cytosol)
   Genes: 0000000.0.peg.2380 [g127] or 0000000.0.peg.3060 [g128] or 0000000.0.peg.3202 [g129]

8. beta-glucosidase (methyl-alpha-D-glucoside) (MADGBG), EC 3.2.1.21
   H2O + alpha-Methyl-D-glucoside <=> D-glucose + methanol  (cytosol)
   Genes: 0000000.0.peg.2380 [g127] or 0000000.0.peg.3060 [g128] or 0000000.0.peg.3202 [g129]

9. beta-glucosidase (MBDGBG), EC 3.2.1.21
   H2O + beta-Methylglucoside <=> D-glucose + methanol  (cytosol)
   Genes: 0000000.0.peg.2380 [g127] or 0000000.0.peg.3060 [g128] or 0000000.0.peg.3202 [g129]

10. Maltose phosphorylase (MLTP4), EC 2.4.1.8
   Maltose + phosphate <=> beta D-Glucose 1-phosphate + D-glucose  (cytosol)
   Genes: 0000000.0.peg.1429 [g401] or 0000000.0.peg.2343 [g402]

11. alpha,alpha-Trehalose:orthophosphate beta-D-glucosyltransferase (TREGLUDR2), EC 2.4.1.64
   phosphate + Trehalose <=> beta D-Glucose 1-phosphate + D-glucose  (cytosol)
   Genes: 0000000.0.peg.1429 [g401] or 0000000.0.peg.2343 [g402]

12. 1,4-beta-D-Glucan glucohydrolase, reversible (BGLAr), EC 3.2.1.21
   cellobiose + H2O <=> 2 beta D-glucose  (cytosol)
   Genes: (0000000.0.peg.2273 [g130] and 0000000.0.peg.2274 [g131]) or 0000000.0.peg.2380 [g127] or 0000000.0.peg.3060 [g128] or 0000000.0.peg.3202 [g129]

13. Glycogen phosphorylase (GLCP3), EC 2.4.1.1
   Glycogen + H+ + phosphate <=> D-Glucose 1-phosphate + glycogen(n-1)  (cytosol)
   Genes: 0000000.0.peg.1349 [g278] or 0000000.0.peg.2531 [g279]

14. alpha-glucosidase (MALT), EC 3.2.1.20
   H2O + Maltose => 2 D-glucose  (cytosol)
   Genes: 0000000.0.peg.1674 [g376] or 0000000.0.peg.3125 [g377]

Genes: 0000000.0.peg.2380, 0000000.0.peg.3060, 0000000.0.peg.3202, 0000000.0.peg.2273, 0000000.0.peg.2274, 0000000.0.peg.1349, 0000000.0.peg.2531, 0000000.0.peg.1674, 0000000.0.peg.3125, 0000000.0.peg.1429, 0000000.0.peg.2343